EMBL GEMs Bacillus thuringiensis serovar konkukian str 97 27: Tyrosine metabolism
Organism: Bacillus thuringiensis serovar konkukian str 97 27
3 reactions and 1 gene.
The model file names no subsystems; reactions are grouped by the subsystem or pathway that their identifiers have in BiGG, VMH, KEGG or MetaCyc, so a group may be only a fragment of its pathway.

1. 5 carboxymethyl 2 hydroxymuconate delta isomerase, EC 5.3.3.10
   5-Carboxymethyl-2-hydroxymuconate => 5-Carboxy-2-oxohept-3-enedioate  (cytosol)

2. 2-hydroxyhepta-2,4-diene-1,7-dioate isomerase
   2-Hydroxyhepta-2-4-dienedioate <=> 2-Oxohept-3-ene-1,7-dioate  (cytosol)
   Genes: YP_035387.1

3. 2-oxo-hept-3-ene-1,7-dioate hydratase, EC 4.2.1.-
   H2O + 2-Oxohept-3-ene-1,7-dioate => 2,4-Dihydroxyhept-2-enedioate  (cytosol)